525371.3 (emmamglass/ProbioticsAndWomensHealth): Toluene degradation
Organism: Pseudoroseomonas cervicalis ATCC 49957
4 reactions and 7 genes.
The model file names no subsystems; reactions are grouped by the subsystem or pathway that their identifiers have in BiGG, VMH, KEGG or MetaCyc, so a group may be only a fragment of its pathway.
Gene identifiers with a prefix, such as ros:CTJ15_21890, appear to be sequence matches in KEGG and can belong to other species.

1. Dienelactone Hydrolase (rxn16084_c), EC 3.1.1.45
   2-Chloro-5-methyl-cis-dienelactone + H2O <=> 2-Chloro-5-methylmaleylacetate + H+  (cytosol)
   Genes: ros:CTJ15_21890 or sclo:SCLO_1016770 or llu:AKJ09_01258 or bop:AXW83_24190 or rgi:RGI145_04485 or por:APT59_18530

2. Dienelactone Hydrolase (rxn16082_c), EC 3.1.1.45
   3-Chloro-2-methylmaleylacetate + H+ => 3-Chloro-2-methyldienelactone + H2O  (cytosol)
   Genes: ros:CTJ15_21890 or sclo:SCLO_1016770 or llu:AKJ09_01258 or bop:AXW83_24190 or rgi:RGI145_04485 or por:APT59_18530

3. 4-Methylmuconolactone lyase (decyclizing) (rxn03612_c), EC 5.5.1.1, 5.5.1.7
   4-Methylmuconolactone => H+ + 3-Methyl-cis,cis-muconate  (cytosol)
   Genes: rmuc:FOB66_07735

4. muconate cycloisomerase (rxn16091_c), EC 5.5.1.1
   3-Methyl-cis,cis-muconate + H+ <=> 3-Methylmuconolactone  (cytosol)
   Genes: rmuc:FOB66_07735